Organism: Homo sapiens
Category: Metabolic

## Summary
A triglyceride (TG, triacylglycerol, TAG, or triacylglyceride) is an ester derived from glycerol and three fatty acids. Triglycerides are the main constituents of body fat in humans and other animals, as well as vegetable fat. They are also present in the blood to enable the bidirectional transference of adipose fat and blood glucose from the liver, and are a major component of human skin oils. (Wikipedia) De novo biosynthesis of triglycerides is also known as the phosphatidic acid pathway, and it is mainly associated with the liver and adipose tissue. All membrane-localized enzymes are coloured dark green in the image. First, dihydroxyacetone phosphate (or glycerone phosphate) from glycolysis is used by the cytosolic enzyme glycerol-3-phosphate dehydrogenase [NAD(+)] to synthesize sn-glycerol 3-phosphate. Second, the mitochondrial outer membrane enzyme glycerol-3-phosphate acyltransferase esterifies an acyl-group to the sn-1 position of sn-glycerol 3-phosphate to form 1-acyl-sn-glycerol 3-phosphate (lysophosphatidic acid or LPA). The next three steps are localized to the endoplasmic reticulum membrane. The enzyme 1-acyl-sn-glycerol-3-phosphate acyltransferase converts LPA into phosphatidic acid (1,2-diacyl-sn-glycerol 3-phosphate) by esterifying an acyl-group to the sn-2 position of the glycerol backbone. Next, magnesium-dependent phosphatidate phosphatase catalyzes the conversion of phosphatidic acid into diacylglycerol. Last, the enzyme diacylglycerol O-acyltransferase synthesizes triacylglycerol from diacylglycerol and a fatty acyl-CoA.

## Reactions and transport
1. NADH + Dihydroxyacetone phosphate + Hydrogen Ion => NAD + Glycerol 3-phosphate; catalysed by Glycerol-3-phosphate dehydrogenase [NAD(+)], cytoplasmic (GPD1)
2. Nervonoyl-CoA + Glycerol 3-phosphate => Coenzyme A + LPA(24:1(15Z)/0:0); catalysed by Glycerol-3-phosphate acyltransferase 1, mitochondrial (GPAM)
3. Palmityl-CoA + LPA(24:1(15Z)/0:0) => Coenzyme A + PA(24:1(15Z)/16:0); catalysed by 1-acyl-sn-glycerol-3-phosphate acyltransferase alpha (AGPAT1)
4. Water + PA(24:1(15Z)/16:0) => DG(24:1(15Z)/16:0/0:0) + Phosphate; catalysed by Phosphatidate phosphatase LPIN1 (LPIN1)
5. DG(24:1(15Z)/16:0/0:0) + Eicosatetraenoyl-CoA => Coenzyme A + TG(24:1(15Z)/16:0/20:4(8Z,11Z,14Z,17Z)); catalysed by Diacylglycerol O-acyltransferase 1 (DGAT1)

## Linked pathways
Glycolysis via Dihydroxyacetone phosphate

## Proteins
Glycerol-3-phosphate acyltransferase 1, mitochondrial (GPAM, Q9HCL2); Glycerol-3-phosphate dehydrogenase [NAD(+)], cytoplasmic (GPD1, P21695); 1-acyl-sn-glycerol-3-phosphate acyltransferase alpha (AGPAT1, Q99943); Diacylglycerol O-acyltransferase 1 (DGAT1, O75907); Phosphatidate phosphatase LPIN1 (LPIN1, Q14693)

## Metabolites
Coenzyme A; DG(24:1(15Z)/16:0/0:0); Dihydroxyacetone phosphate; Eicosatetraenoyl-CoA; Glycerol 3-phosphate; Hydrogen Ion; LPA(24:1(15Z)/0:0); NAD; NADH; Nervonoyl-CoA; PA(24:1(15Z)/16:0); Palmityl-CoA; Phosphate; TG(24:1(15Z)/16:0/20:4(8Z,11Z,14Z,17Z)); Water

## References
PMID 18238778, PMID 21873652, PMID 16214399, PMID 8944226, PMID 24549054, PMID 7772607, PMID 14702039, PMID 17974005

Pathway: De Novo Triacylglycerol Biosynthesis TG(24:1(15Z)/16:0/20:4(8Z,11Z,14Z,17Z)) (SMP0023812, PW024687)